One subsystem of RA9 (SystemsBioinformatics/pub-data), a genome-scale metabolic model of Pseudomonas putida KT2440: 4 reactions and 11 genes.

1. L-serine dehydratase;L-serine deaminase;L-serine ammonia-lyase
   L-serine => 2-aminoprop-2-enoate + H+ + H2O  (system)
   Genes: PP_0297 or PP_0987 or PP_2930 or PP_3144

2. sarcosine oxidase, EC 1.5.3.1
   oxygen + sarcosine + H2O => formaldehyde + glycine + hydrogen peroxide  (system)
   Genes: PP_0323 or PP_0325 or PP_3775

3. 5,10-methylenetetrahydrofolate:glycine hydroxymethyltransferase;serine hydroxymethyltransferase, EC 2.1.2.1
   L-serine + H4PteGlun <=> glycine + (-)CH2H4folate + H2O  (system)
   Genes: PP_0322 or PP_0671

4. betaine--homocysteine S-methyltransferase;glycine betaine-homocysteine methyltransferase;glycine betaine transmethylase;betaine-homocysteine S-methyltransferase, EC 2.1.1.5
   glycine betaine + L-homocysteine => N,N-dimethylglycine + L-methionine  (system)
   Genes: PP_0765 or PP_2042

Subsystem: glycine betaine degradation I